Exchange/demand reaction in Haemophilus sputorum CCUG 13788
Subsystem of AGORA 1.03 Haemophilus sputorum CCUG 13788, a genome-scale metabolic model of Haemophilus sputorum CCUG 13788. It holds 132 reactions and 105 genes.

reaction | equation | compartment | EC | gene rule | PMID
Demand for ATP, Cytosolic | ATP + Water => ADP + proton + hydrogenphosphate | cytosol | - | - | -
DNA replication | => DNA replication | cytosol | - | g.23371.CDS.775 and g.23371.CDS.1685 and unknown gene and g.23371.CDS.660 and unknown genes and g.23371.CDS.1088 and g.23371.CDS.898 and unknown genes and g.23371.CDS.654 and g.23371.CDS.748 and (g.23371.CDS.632 or g.23371.CDS.1080) and g.23371.CDS.1124 and unknown gene and (g.23371.CDS.666 or g.23371.CDS.1375) and (g.23371.CDS.461 or g.23371.CDS.243) and g.23371.CDS.837 and g.23371.CDS.481 and g.23371.CDS.1590 and g.23371.CDS.1500 and g.23371.CDS.1237 | -
Protein biosynthesis | => Protein biosynthesis | cytosol | - | g.23371.CDS.678 and g.23371.CDS.533 and g.23371.CDS.494 and g.23371.CDS.412 and g.23371.CDS.1117 and g.23371.CDS.583 and g.23371.CDS.769 and g.23371.CDS.181 and g.23371.CDS.416 and g.23371.CDS.7 and g.23371.CDS.1914 and g.23371.CDS.244 and g.23371.CDS.1555 and g.23371.CDS.880 and g.23371.CDS.213 and g.23371.CDS.915 and g.23371.CDS.15 and g.23371.CDS.1984 and g.23371.CDS.204 and g.23371.CDS.891 and g.23371.CDS.592 and g.23371.CDS.754 and g.23371.CDS.48 and g.23371.CDS.251 and g.23371.CDS.1025 and g.23371.CDS.945 and g.23371.CDS.394 and g.23371.CDS.1480 and (g.23371.CDS.1518 or g.23371.CDS.947) and g.23371.CDS.665 and g.23371.CDS.176 and g.23371.CDS.667 and unknown gene and g.23371.CDS.115 and g.23371.CDS.450 and unknown gene and g.23371.CDS.747 and g.23371.CDS.329 and g.23371.CDS.434 and g.23371.CDS.701 and g.23371.CDS.1355 and g.23371.CDS.649 and g.23371.CDS.950 and g.23371.CDS.572 and g.23371.CDS.117 and g.23371.CDS.195 and g.23371.CDS.1216 and g.23371.CDS.541 and g.23371.CDS.51 and g.23371.CDS.1899 and g.23371.CDS.1783 and g.23371.CDS.448 and unknown gene and g.23371.CDS.773 and g.23371.CDS.803 and g.23371.CDS.1630 and g.23371.CDS.740 and g.23371.CDS.264 and g.23371.CDS.1243 and g.23371.CDS.1 and g.23371.CDS.806 and g.23371.CDS.999 and g.23371.CDS.1401 and g.23371.CDS.994 and g.23371.CDS.798 and (g.23371.CDS.618 or g.23371.CDS.67) and g.23371.CDS.218 and g.23371.CDS.1664 and unknown gene and g.23371.CDS.662 and g.23371.CDS.55 and g.23371.CDS.926 and g.23371.CDS.1941 and g.23371.CDS.902 and g.23371.CDS.1297 and g.23371.CDS.59 and g.23371.CDS.1513 | -
RNA transcription | => RNA transcription | cytosol | - | g.23371.CDS.62 and g.23371.CDS.629 and g.23371.CDS.1074 and g.23371.CDS.983 and g.23371.CDS.53 and unknown gene and g.23371.CDS.1551 and g.23371.CDS.1967 and g.23371.CDS.221 and g.23371.CDS.418 and g.23371.CDS.712 and unknown gene and g.23371.CDS.850 | -
Boundary reactions, cytosol, leaves the system: 5-deoxyribose; 5-Methylthio-D-ribose; 5-Deoxyadenosine; L-homocysteine.
Boundary reactions, cytosol, both ways: 4,5-dihydroxy-2,3-pentanedione; Produced biomass.
Boundary reactions, extracellular space, both ways: meso-2,6-Diaminoheptanedioate; 3-methyl-2-oxopentanoate; 4-Aminobenzoate; 4-hydroxybenzoate; acetate; acetaldehyde; N-acetyl-D-glucosamine; Adenosine; L-alanine; L-alanyl-L-aspartate; L-alanyl-L-glutamine; L-alanyl-L-glutamate; L-alanylglycine; L-alanyl-L-histidine; L-alanyl-L-leucine; L-alanyl-L-threonine; Arbutin; L-argininium(1+); L-asparagine; L-aspartate(1-); calcium(2+); Cadmium; L-cysteinylglycine; Choline; Citrate; Chloride; carbon dioxide; Co2+; Cu2+; L-cysteine; Cytidine; 2-deoxyadenosine; Deoxycytidine; Deoxyguanosine; Deoxyinosine; Deoxyuridine; ethanol; Fe2+; Fe3+; Folate; Formate; D-Fructose; D-Galactose; galactitol; D-Glucosamine; glycolaldehyde; D-glucose; L-glutamine; L-glutamate(1-); Glycine; Glycyl-L-asparagine; Glycyl-L-aspartate; Glycerol; Gly-Cys; Glycyl-L-glutamine; Glycyl-L-glutamate; Glycylleucine; Glycyl-L-methionine; Glycylphenylalanine; Glycylproline; Glycyl-L-tyrosine; Guanine; proton; Water; Hydrogen sulfide; Hexadecanoate (n-C16:0); Hg2+; L-histidine; L-isoleucine; Inosine; potassium; (R)-lactate; (S)-lactate; L-leucine; L-lysinium(1+); Maltose; D-Mannose; D-Methionine; L-methionine; L-methionyl-L-alanine; L-methionine-R-sulfoxide; L-Methionine Sulfoxide; magnesium; Mn2+; D-Mannitol; Sodium; Nicotinate; Ammonium; NMN; O2; octadecanoate (n-C18:0); Ornithine; Lead; L-phenylalanine; hydrogenphosphate; (R)-Pantothenate; propionate; Diphosphate; Phenylpropanoate; L-proline; Putrescine; Pyridoxamine; Pyridoxal; Pyridoxine; Salicin; D-glucitol; L-serine; sulfate; Spermidine; Succinate; Sucrose; Thiamin; L-threonine; Thymidine; Trehalose; L-tryptophan; tetradecanoate (n-C14:0); L-tyrosine; uracil; Uridine; L-valine; Zinc.